A KEGG organism pathway
Organism: Rhodococcus sp. DK17 (Prokaryotes > Bacteria > Actinomycetota > Rhodococcus)
Derived from the reference map by orthology, which does not show that the pathway is active here.
Only part of this genome's gene assignments is listed here.

Genes
ruvC (PST05_35050): crossover junction endodeoxyribonuclease RuvC [K01159; EC 3.1.21.10]
dnaG (PST05_06240): DNA primase [K02316; EC 2.7.7.101]
polA (PST05_05105): DNA polymerase I [K02335; EC 2.7.7.7]
dnaE (PST05_05510): DNA polymerase III subunit alpha [K02337; EC 2.7.7.7]
dnaN (PST05_18685): DNA polymerase III subunit beta [K02338; EC 2.7.7.7]
PST05_05795: DEDD exonuclease domain-containing protein [K02342; EC 2.7.7.7]
recA (PST05_34400): recombination protein RecA [K03553]
recX (PST05_34405): regulatory protein [K03565]
recD (PST05_09340): exodeoxyribonuclease V alpha subunit [K03581; EC 3.1.11.5]
recC (PST05_09350): exodeoxyribonuclease V gamma subunit [K03583; EC 3.1.11.5]
recO (PST05_06295): DNA repair protein RecO (recombination protein O) [K03584]
recN (PST05_04825): DNA repair protein RecN (Recombination protein N) [K03631]
recG (PST05_33245): ATP-dependent DNA helicase RecG [K03655; EC 5.6.2.4]

This pathway is Homologous recombination - Rhodococcus sp. DK17.
KEGG pathway rhdk03440
Class: Genetic Information Processing > Replication and repair
